G cgb00270 in Corynebacterium glutamicum ATCC 13032
Subsystem of cglutamicum_growth_product_cost (HamedRst/GEM-engine), a genome-scale metabolic model of Corynebacterium glutamicum ATCC 13032. It holds 33 reactions and 27 genes.

reaction | equation | compartment | EC | gene rule | PMID
AHCi: Adenosylhomocysteinase | H2O + S-Adenosyl-L-homocysteine <-> Adenosine + L-Homocysteine | cytosol | 3.3.1.1 | lcl_NC_006958_1_prot_WP_003858195_1_727 | -
METS: Methionine synthase | 5-Methyltetrahydrofolate + L-Homocysteine -> H+ + 5,6,7,8-Tetrahydrofolate + L-Methionine | cytosol | 2.1.1.13 | lcl_NC_006958_1_prot_WP_003856473_1_2021 or lcl_NC_006958_1_prot_WP_011014411_1_1466 | -
METAT: Methionine adenosyltransferase | ATP + H2O + L-Methionine -> S-Adenosyl-L-methionine + Diphosphate + Phosphate | cytosol | 2.5.1.6 | lcl_NC_006958_1_prot_WP_003856000_1_1558 | -
AHCYSNS: S-adenosylhomocysteine nucleosidase | H2O + S-Adenosyl-L-homocysteine -> Adenine + S-Ribosyl-L-homocysteine | cytosol | 3.2.2.9 | lcl_NC_006958_1_prot_WP_011015392_1_2675 | -
ASAD: Aspartate-semialdehyde dehydrogenase | L-Aspartate 4-semialdehyde + Phosphate + NADP+ <-> 4-Phospho-L-aspartate + H+ + NADPH | cytosol | 1.2.1.11 | lcl_NC_006958_1_prot_WP_011013506_1_251 | -
ASPK: Aspartate kinase | ATP + L-Aspartate <-> 4-Phospho-L-aspartate + ADP | cytosol | 2.7.2.4 | lcl_NC_006958_1_prot_WP_003855724_1_250 | -
CYSTGL_1 | H2O + L Cystathionine -> Ammonium + L-Cysteine + 2-Oxobutanoate | cytosol | - | lcl_NC_006958_1_prot_WP_011015376_1_2659 | -
AHSERL4: Cysteine synthase  Thiosulfate | Thiosulfate + Reduced thioredoxin + O-Acetyl-L-serine <-> Oxidized thioredoxin + L-Cysteine + Acetate + H+ + Sulfite | cytosol | 4.2.99.8, 2.5.1.47, 2.5.1.49 | lcl_NC_006958_1_prot_WP_011265967_1_2441 | -
SHSL1: O-succinylhomoserine lyase (L-cysteine) | O-Succinyl-L-homoserine + L-Cysteine -> L-Cystathionine + H+ + Succinate | cytosol | 2.5.1.48 | lcl_NC_006958_1_prot_WP_011015127_1_2323 or lcl_NC_006958_1_prot_WP_011015376_1_2659 | -
CYSTGL: Cystathionine g lyase | L-Cystathionine + H2O -> Ammonium + L-Cysteine + 2-Oxobutanoate | cytosol | 4.4.1.1 | lcl_NC_006958_1_prot_WP_011015376_1_2659 | -
TRPAS1: Tryptophanase  L cysteine | H2O + L-Cysteine -> Pyruvate + Ammonium + Hydrogen sulfide | cytosol | 4.4.1.28, 4.4.1.1, 4.4.1.8 | lcl_NC_006958_1_prot_WP_011015376_1_2659 | -
CYSS: Cysteine synthase | Hydrogen sulfide + O-Acetyl-L-serine -> L-Cysteine + Acetate + H+ | cytosol | 2.5.1.47, 2.5.1.65 | lcl_NC_006958_1_prot_WP_011265967_1_2441 | -
CYSS_2: Cysteine synthase | Hydrogen sulfide + O-Acetyl-L-serine -> L-Cysteine + Acetate + H+ | cytosol | 2.5.1.47, 2.5.1.65 | lcl_NC_006958_1_prot_WP_011265967_1_2441 | -
SHSL2r: O-succinylhomoserine lyase (H2S) | Hydrogen sulfide + O-Succinyl-L-homoserine -> H+ + L-Homocysteine + Succinate | cytosol | 2.5.1.48, 2.5.1.- | lcl_NC_006958_1_prot_WP_011015376_1_2659 | -
LDH_L: L-lactate dehydrogenase | NADH + Pyruvate + H+ -> L-Lactate + NAD+ | cytosol | 1.1.1.27 | lcl_NC_006958_1_prot_WP_011015483_1_2780 | -
CYSTL: Cystathionine b-lyase | L-Cystathionine + H2O -> Pyruvate + Ammonium + L-Homocysteine | cytosol | 4.4.1.8 | lcl_NC_006958_1_prot_WP_003854667_1_631 or lcl_NC_006958_1_prot_WP_011015029_1_2192 | -
HSDx | NADH + L-Aspartate 4-semialdehyde + H+ -> L-Homoserine + NAD+ | cytosol | - | lcl_NC_006958_1_prot_WP_003854900_1_1147 | -
HSERTA: Homoserine O trans acetylase | L-Homoserine + Acetyl-CoA <-> O Acetyl L homoserine + CoA | cytosol | 2.3.1.31 | lcl_NC_006958_1_prot_WP_003862382_1_815 or lcl_NC_006958_1_prot_WP_011013793_1_630 | -
HSDy: Homoserine dehydrogenase (NADPH) | L-Aspartate 4-semialdehyde + NADPH + H+ -> L-Homoserine + NADP+ | cytosol | 1.1.1.3 | lcl_NC_006958_1_prot_WP_003854900_1_1147 | -
MDH: Malate dehydrogenase | L-Malate + NAD+ <-> NADH + Oxaloacetate + H+ | cytosol | 1.1.1.299, 1.1.1.37 | lcl_NC_006958_1_prot_WP_011013798_1_638 or lcl_NC_006958_1_prot_WP_011015079_1_2263 | -
PGCD: Phosphoglycerate dehydrogenase | NAD+ + 3-Phospho-D-glycerate -> NADH + 3-Phosphohydroxypyruvate + H+ | cytosol | 1.1.1.95 | lcl_NC_006958_1_prot_WP_003854094_1_1246 | -
PSERT: Phosphoserine transaminase | L-Glutamate + 3-Phosphohydroxypyruvate -> 2-Oxoglutarate + O-Phospho-L-serine | cytosol | 2.6.1.52 | lcl_NC_006958_1_prot_WP_011013913_1_805 | -
ILETA: Isoleucine transaminase | 2-Oxoglutarate + L-Isoleucine <-> L-Glutamate + (S)-3-Methyl-2-oxopentanoate | cytosol | 2.6.1.42 | lcl_NC_006958_1_prot_WP_011014956_1_2095 | -
LEUTA: Leucine transaminase | L-Leucine + 2-Oxoglutarate <-> L-Glutamate + 4-Methyl-2-oxopentanoate | cytosol | 2.6.1.42, 2.6.1.67, 2.6.1.6 | lcl_NC_006958_1_prot_WP_011014956_1_2095 | -
VALTA: Valine transaminase | 2-Oxoglutarate + L-Valine <-> L-Glutamate + 3-Methyl-2-oxobutanoate | cytosol | 2.6.1.42, 2.6.1.6 | lcl_NC_006958_1_prot_WP_011014956_1_2095 | -
SERAT: Serine O-acetyltransferase | L-Serine + Acetyl-CoA <-> O-Acetyl-L-serine + CoA | cytosol | 2.3.1.30 | lcl_NC_006958_1_prot_WP_006286028_1_2442 | -
SLCYSS: O-acetyl-L-serine sulfhydrylase | O-Acetyl-L-serine + Thiosulfate -> S-Sulfo-L-cysteine + Acetate | cytosol | 2.5.1.47 | lcl_NC_006958_1_prot_WP_011265967_1_2441 | -
SERD_D: D-serine deaminase | D-Serine -> Pyruvate + Ammonium | cytosol | 4.3.1.18 | lcl_NC_006958_1_prot_WP_011014507_1_1599 | -
SERD_L: L-serine deaminase | L-Serine -> Pyruvate + Ammonium | cytosol | 4.3.1.17, 4.3.1.19, 4.3.1.15 | lcl_NC_006958_1_prot_WP_011014022_1_951 or lcl_NC_006958_1_prot_WP_011014507_1_1599 | -
SHSL4r: O succinylhomoserine lyase  elimination   reversible | O-Succinyl-L-homoserine + H2O -> Ammonium + 2-Oxobutanoate + H+ + Succinate | cytosol | 4.2.99.9, 2.5.1.48, 4.3.1.- | lcl_NC_006958_1_prot_WP_011015127_1_2323 or lcl_NC_006958_1_prot_WP_011015376_1_2659 | -
SPMS: Spermidine synthase | S-Adenosylmethioninamine + Putrescine -> 5-Methylthioadenosine + H+ + Spermidine | cytosol | 2.5.1.16 | lcl_NC_006958_1_prot_WP_003862946_1_2576 or lcl_NC_006958_1_prot_WP_011014223_1_1201 | -
MTAN: Methylthioadenosine nucleosidase | 5-Methylthioadenosine + H2O -> Adenine + 5-Methylthio-D-ribose | cytosol | 3.2.2.16, 3.2.2.9 | lcl_NC_006958_1_prot_WP_011015392_1_2675 | -
THRD_L: L-threonine deaminase | L-Threonine -> Ammonium + 2-Oxobutanoate | cytosol | 4.3.1.19 | lcl_NC_006958_1_prot_WP_003862033_1_2019 or lcl_NC_006958_1_prot_WP_011014022_1_951 or lcl_NC_006958_1_prot_WP_011014507_1_1599 | -

Genes: lcl_NC_006958_1_prot_WP_003858195_1_727, lcl_NC_006958_1_prot_WP_011015392_1_2675, lcl_NC_006958_1_prot_WP_011265967_1_2441, lcl_NC_006958_1_prot_WP_011013506_1_251, lcl_NC_006958_1_prot_WP_003855724_1_250, lcl_NC_006958_1_prot_WP_011015376_1_2659, lcl_NC_006958_1_prot_WP_003854667_1_631, lcl_NC_006958_1_prot_WP_011015029_1_2192, lcl_NC_006958_1_prot_WP_003854900_1_1147, lcl_NC_006958_1_prot_WP_003862382_1_815, lcl_NC_006958_1_prot_WP_011013793_1_630, lcl_NC_006958_1_prot_WP_011014956_1_2095, lcl_NC_006958_1_prot_WP_011015483_1_2780, lcl_NC_006958_1_prot_WP_011013798_1_638, lcl_NC_006958_1_prot_WP_011015079_1_2263, lcl_NC_006958_1_prot_WP_003856000_1_1558, lcl_NC_006958_1_prot_WP_003856473_1_2021, lcl_NC_006958_1_prot_WP_011014411_1_1466, lcl_NC_006958_1_prot_WP_003854094_1_1246, lcl_NC_006958_1_prot_WP_011013913_1_805, lcl_NC_006958_1_prot_WP_006286028_1_2442, lcl_NC_006958_1_prot_WP_011014507_1_1599, lcl_NC_006958_1_prot_WP_011014022_1_951, lcl_NC_006958_1_prot_WP_011015127_1_2323, lcl_NC_006958_1_prot_WP_003862946_1_2576, lcl_NC_006958_1_prot_WP_011014223_1_1201, lcl_NC_006958_1_prot_WP_003862033_1_2019